One subsystem of 1118202.5 (emmamglass/ProbioticsAndWomensHealth), a genome-scale metabolic model of Cruoricaptor ignavus: 15 reactions and 9 genes.
The model file names no subsystems; reactions are grouped by the subsystem or pathway that their identifiers have in BiGG, VMH, KEGG or MetaCyc, so a group may be only a fragment of its pathway.
Gene identifiers with a prefix, such as cil:EG358_03360, appear to be sequence matches in KEGG and can belong to other species.

- 5-Formyltetrahydrofolate + ATP => 5-10-Methenyltetrahydrofolate + ADP + Phosphate in the cytosol. 5-Formyltetrahydrofolate Cyclo-Ligase (EC 6.3.3.2), encoded by cil:EG358_03360.
- H+ + 10-Formyltetrahydrofolate <=> H2O + 5-10-Methenyltetrahydrofolate in the cytosol. Methenyltetrahydrofolate Cyclohydrolase (EC 3.5.4.9), encoded by ctak:4412677_01436.
- NADPH + 5-10-Methenyltetrahydrofolate <=> NADP + 5-10-Methylenetetrahydrofolate in the cytosol. Methylenetetrahydrofolate Dehydrogenase (Nadp+) (EC 1.5.1.5), encoded by ctak:4412677_01436.
- NADH + H+ + 5-10-Methylenetetrahydrofolate <=> NAD + 5-Methyltetrahydrofolate in the cytosol. 5-Methyltetrahydrofolate:Nad+ Oxidoreductase (EC 1.5.1.20), encoded by ctak:4412677_01963.
- NADPH + H+ + 5-10-Methylenetetrahydrofolate <=> NADP + 5-Methyltetrahydrofolate in the cytosol. 5,10-methylenetetrahydrofolate reductase (FADH)-(NADP) (EC 1.5.1.20), encoded by ctak:4412677_01963.
- N-Formyl-GAR + 2 H+ + Tetrahydrofolate <=> H2O + 5-10-Methenyltetrahydrofolate + GAR in the cytosol. N2-Formyl-N1-(5-phospho-D-ribosyl)glycinamide formyltransferase (EC 2.1.2.2), encoded by cnr:EB819_04110.
- H+ + 5-Formyltetrahydrofolate => H2O + 5-10-Methenyltetrahydrofolate in the cytosol. RXN-6321 (EC 2.1.2.10), encoded by ran:Riean_0162.
- 10-Formyltetrahydrofolate + L-Methionyl-tRNA <=> N-Formylmethionyl-tRNA + H+ + Tetrahydrofolate in the cytosol. 10-Formyltetrahydrofolate:L-methionyl-tRNA N-formyltransferase (EC 2.1.2.9), encoded by cih:ATE47_12080 or eat:EAT1b_2867.
- ATP + Formate + Tetrahydrofolate <=> ADP + Phosphate + 10-Formyltetrahydrofolate in the cytosol. Formate--Tetrahydrofolate Ligase (EC 6.3.4.3), encoded by ctak:4412677_02501.
- Folate + 2 NADPH + 2 H+ <=> 2 NADP + Tetrahydrofolate in the cytosol. 5,6,7,8-Tetrahydrofolate:Nadp+ Oxidoreductase (EC 1.5.1.3), encoded by cben:EG339_09065.
- NADP + Tetrahydrofolate <=> NADPH + H+ + Dihydrofolate in the cytosol. 5,6,7,8-tetrahydrofolate:NADP+ oxidoreductase (EC 1.5.1.3), encoded by cben:EG339_09065.
- NAD + Dihydrofolate <=> NADH + H+ + Folate in the cytosol. Dihydrofolate:NAD+ oxidoreductase (EC 1.5.1.3), encoded by cben:EG339_09065.
- 2 NAD + Tetrahydrofolate <=> 2 NADH + 2 H+ + Folate in the cytosol. 5,6,7,8-Tetrahydrofolate:NAD+ oxidoreductase (EC 1.5.1.3), encoded by cben:EG339_09065.
- NADP + Dihydrofolate <=> NADPH + H+ + Folate in the cytosol. Dihydrofolate:NADP+ oxidoreductase (EC 1.5.1.3), encoded by cben:EG339_09065.
- NADH + H+ + Dihydrofolate <=> NAD + Tetrahydrofolate in the cytosol. 5,6,7,8-Tetrahydrofolate:NAD+ oxidoreductase (EC 1.5.1.3), encoded by cben:EG339_09065.

Subsystem: One carbon pool by folate